Methane metabolism in Myxococcus xanthus (strain DK 1622)
Subsystem of Path2Models BMID000000140860, a genome-scale metabolic model of Myxococcus xanthus (strain DK 1622). It holds 31 reactions and 59 genes.
The model assigns no subsystems; reactions are grouped by the KEGG pathway of their KEGG reaction, so a group may be only a fragment of its pathway. Arrows are two-way because the pipeline did not curate directions.

- D-fructofuranose 1,6-bisphosphate(4-) <=> D-glyceraldehyde 3-phosphate + glycerone phosphate in the intracellular. D-fructose-1,6-bisphosphate D-glyceraldehyde-3-phosphate-lyase (glycerone-phosphate-forming) (EC 4.1.2.13), encoded by MXAN_RS18160 [MXAN_3743] or MetaCyc_GIWU_3711_MONOMER.
- H(+) + ADP + glycerone phosphate <=> ATP + glycerone in the intracellular. ATP:glycerone phosphotransferase (EC 2.7.1.29), encoded by MXAN_RS03000 [MXAN_0618] or MetaCyc_GIWU_612_MONOMER.
- H(+) + D-fructofuranose 1,6-bisphosphate(4-) + ADP <=> ATP + beta-D-fructofuranose 6-phosphate(2-) in the intracellular. ATP:D-fructose-6-phosphate 1-phosphotransferase (EC 2.7.1.11), encoded by MXAN_RS11465 [MXAN_2372] or MXAN_RS19530 [MXAN_4016] or MXAN_RS30870 [MXAN_6373] or glpX [MXAN_4455] or MetaCyc_GIWU_2350_MONOMER or MetaCyc_GIWU_3983_MONOMER or MetaCyc_GIWU_6322_MONOMER.
- H2O + D-fructofuranose 1,6-bisphosphate(4-) <=> beta-D-fructofuranose 6-phosphate(2-) + phosphate in the intracellular. D-Fructose-1,6-bisphosphate 1-phosphohydrolase (EC 3.1.3.11), encoded by glpX [MXAN_4455] or MXAN_RS11465 [MXAN_2372] or MXAN_RS19530 [MXAN_4016] or MXAN_RS30870 [MXAN_6373] or MetaCyc_GIWU_4419_MONOMER.
- 2-oxoglutarate + O-phospho-L-serine <=> 3-phospho-hydroxypyruvate + L-glutamate in the intracellular. 3-Phosphoserine:2-oxoglutarate aminotransferase (EC 2.6.1.52), encoded by serC [MXAN_4948] or MetaCyc_GIWU_4912_MONOMER.
- H(+) + NADH(2-) + 3-phospho-hydroxypyruvate <=> 3-phospho-D-glycerate + NAD(+) in the intracellular. 3-Phospho-D-glycerate:NAD+ 2-oxidoreductase (EC 1.1.1.95), encoded by serA [MXAN_6356] or MetaCyc_GIWU_6305_MONOMER.
- 3-phospho-D-glycerate <=> 2-phospho-D-glycerate in the intracellular. 2-Phospho-D-glycerate 2,3-phosphomutase (EC 5.4.2.1, 5.4.2.4), encoded by gpmI [MXAN_1236] or MXAN_RS12435 [MXAN_2572] or MXAN_RS26810 [MXAN_5529] or MXAN_RS27765 [MXAN_5728] or MXAN_RS29445 [MXAN_6070] or MetaCyc_GIWU_4745_MONOMER or MetaCyc_GIWU_5489_MONOMER or MetaCyc_GIWU_6026_MONOMER or MetaCyc_GIWU_1224_MONOMER.
- H2O + phosphoenolpyruvate <=> 2-phospho-D-glycerate in the intracellular. 2-phospho-D-glycerate hydro-lyase (phosphoenolpyruvate-forming) (EC 4.2.1.11), encoded by eno [MXAN_4451] or MetaCyc_GIWU_4415_MONOMER.
- H(+) + 2-phospho-D-glycerate + ADP <=> D-glycerate + ATP in the intracellular. ATP:(R)-glycerate 2-phosphotransferase (EC 2.7.1.165, 2.7.1.31), encoded by MetaCyc_GIWU_5528_MONOMER.
- H(+) + NADH(2-) + oxaloacetate <=> NAD(+) + (S)-malate in the intracellular. (S)-malate:NAD+ oxidoreductase (EC 1.1.1.299, 1.1.1.37, 1.1.1.38), encoded by mdh [MXAN_3538] or MetaCyc_GIWU_3507_MONOMER.
- CoA + ATP + (S)-malate <=> (S)-malyl-CoA + ADP + phosphate in the intracellular. (S)-Malate:CoA ligase (ADP-forming) (EC 6.2.1.9), encoded by MetaCyc_GIWU_3510_MONOMER.
- acetyl-CoA(4-) + glyoxylate <=> (S)-malyl-CoA in the intracellular. (3S)-3-carboxy-3-hydroxypropanoyl-CoA glyoxylate-lyase (acetyl-CoA-forming) (EC 4.1.3.24), no gene assigned.
- H(+) + NADH(2-) + S-formylglutathionate(1-) <=> S-(hydroxymethyl)glutathione(1-) + NAD(+) in the intracellular. S-(hydroxymethyl)glutathione dehydrogenase (EC 1.-.-.-, 1.1.1.284), encoded by MXAN_RS34345 [MXAN_7094].
- formaldehyde + glutathione <=> S-(hydroxymethyl)glutathione(1-) in the intracellular. S-(hydroxymethyl)glutathione synthase (EC 4.4.1.22), no gene assigned.
- H(+) + NADH(2-) + formaldehyde <=> methanol + NAD(+) in the intracellular. methanol:NAD+ oxidoreductase (EC 1.1.1.244), encoded by MXAN_RS21305 [MXAN_4389] or MXAN_RS30005 [MXAN_6188].
- hydrogen peroxide + formaldehyde <=> methanol + dioxygen in the intracellular. Methanol:oxygen oxidereductase (EC 1.1.3.13), encoded by MXAN_RS21305 [MXAN_4389] or MXAN_RS30005 [MXAN_6188].
- 2 H(+) + 2 ferrocytochrome c + formaldehyde <=> methanol + 2 ferricytochrome c in the intracellular. methanol:ferricytochrome-c oxidoreductase (EC 1.1.2.7), encoded by MXAN_RS21305 [MXAN_4389] or MXAN_RS30005 [MXAN_6188].
- H2O + trimethylamine N-oxide + NADP(+) <=> trimethylamine + dioxygen + NADPH in the intracellular. N,N,N-trimethylamine,NADPH:oxygen oxidoreductase (N-oxide-forming) (EC 1.14.13.148, 1.14.13.8), encoded by MXAN_RS02455 [MXAN_0506].
- H2O + trimethylamine + FAD <=> H(+) + FADH2 + trimethylamine N-oxide in the intracellular. NADH:trimethylamine-N-oxide oxidoreductase (EC 1.6.6.9), encoded by MXAN_RS02455 [MXAN_0506].
- formate + NAD(+) <=> NADH(2-) + CO(2) in the intracellular. Formate:NAD+ oxidoreductase (EC 1.2.1.2), encoded by MetaCyc_GIWU_4305_MONOMER.
- H(+) + oxaloacetate + phosphate <=> CO(2) + H2O + phosphoenolpyruvate in the intracellular. phosphate:oxaloacetate carboxy-lyase (adding phosphate;phosphoenolpyruvate-forming) (EC 4.1.1.31), encoded by MXAN_RS22175 [MXAN_4571] or MXAN_RS06105 [MXAN_1264].
- H(+) + CO(2) + reduced ferredoxin + acetyl-CoA(4-) <=> CoA + oxidized ferredoxin + pyruvate in the intracellular. pyruvate:ferredoxin 2-oxidoreductase (CoA-acetylating) (EC 1.2.7.-, 1.2.7.1), encoded by MXAN_RS01365 [MXAN_0278] or pdhA [MXAN_2666] or MXAN_RS12905 [MXAN_2667] or MXAN_RS12910 [MXAN_2668] or MXAN_RS20475 [MXAN_4217] or lpdA [MXAN_4219].
- H2O + pyruvate + ATP <=> 2 H(+) + AMP + phosphoenolpyruvate + phosphate in the intracellular. ATP:pyruvate,water phosphotransferase (EC 2.7.9.2), encoded by ppsA [MXAN_6800] or pyk [MXAN_3514] or pyk [MXAN_6299] or MetaCyc_GIWU_6742_MONOMER.
- H2O + O-phospho-L-serine <=> L-serine + phosphate in the intracellular. O-phospho-L-serine phosphohydrolase (EC 3.1.3.2, 3.1.3.26, 3.1.3.3, 3.1.3.8), encoded by serB [MXAN_1089] or MetaCyc_GIWU_1077_MONOMER.
- (6R)-5,10-methylenetetrahydrofolate + H2O + glycine <=> L-serine + (6S)-5,6,7,8-tetrahydrofolate in the intracellular. 5,10-Methylenetetrahydrofolate:glycine hydroxymethyltransferase (EC 2.1.2.1), encoded by glyA [MXAN_4766] or gcvT [MXAN_3040] or ygfZ [MXAN_6341] or MetaCyc_GIWU_4731_MONOMER.
- H2O + glycine + 5,10-methylenetetrahydromethanopterin(3-) <=> L-serine + 5,6,7,8-tetrahydromethanopterin(3-) in the intracellular. 5,10-methylenetetrahydromethanopterin:glycine hydroxymethyltransferase (EC 2.1.2.-, 2.1.2.1), encoded by glyA [MXAN_4766].
- L-serine + glyoxylate <=> glycine + 3-hydroxypyruvate in the intracellular. L-Serine:glyoxylate aminotransferase (EC 2.6.1.45), encoded by glyA [MXAN_4766].
- H2O + S-formylglutathionate(1-) <=> H(+) + formate + glutathione in the intracellular. S-Formylglutathione hydrolase (EC 3.1.2.12), encoded by fghA [MXAN_7093] or MetaCyc_GIWU_7030_MONOMER.
- CoA + acetyl phosphate(2-) <=> acetyl-CoA(4-) + phosphate in the intracellular. acetyl-CoA:phosphate acetyltransferase (EC 2.3.1.8), no gene assigned.
- diphosphate(3-) + AMP + acetyl-CoA(4-) <=> CoA + acetate + ATP in the intracellular. Acetate:CoA ligase (AMP-forming) (EC 6.2.1.1), encoded by MXAN_RS04565 [MXAN_0949] or acs [MXAN_2570] or acs [MXAN_5856] or MetaCyc_GIWU_2547_MONOMER or MetaCyc_GIWU_5813_MONOMER.
- acetyl phosphate(2-) + ADP <=> acetate + ATP in the intracellular. ATP:acetate phosphotransferase (EC 2.7.2.1, 2.7.2.15), no gene assigned.